A KEGG organism pathway
Organism: Castor canadensis (American beaver) (Eukaryotes > Animals > Mammals > Rodents)
Derived from the reference map by orthology, which does not show that the pathway is active here.

## Reactions
  Sulfate => Adenylyl sulfate. ATP + Sulfate <=> Diphosphate + Adenylyl sulfate (R00529, EC 2.7.7.4). Catalysed by 3'-phosphoadenosine 5'-phosphosulfate synthase: Papss2 (109681822), Papss1 (109701500).
  Adenylyl sulfate => 3'-Phosphoadenylyl sulfate. ATP + Adenylyl sulfate <=> ADP + 3'-Phosphoadenylyl sulfate (R00509, EC 2.7.1.25). Catalysed by 3'-phosphoadenosine 5'-phosphosulfate synthase: Papss2, Papss1.

The pathway described above: Sulfur cycle - Castor canadensis (American beaver)
KEGG pathway ccan01320
Class: Pathway map
